Beta-alanine metabolism in Kingella denitrificans isolate GC77
Subsystem of AGORA2 Kingella denitrificans isolate GC77, a genome-scale metabolic model of Kingella denitrificans isolate GC77, version 2.01. It holds 4 reactions and 2 genes.
Reactions are grouped by the subsystem they have in other AGORA2 strains.

- 4-Aminobutanal + H2O + NAD+ → 4-Aminobutanoate + 2 H+ + NADH in the cytoplasm. Aminobutyraldehyde Dehydrogenase (EC 1.2.1.-, 1.2.1.19, 1.2.1.3), encoded by CJZ77_RS07765.
- 4-Aminobutanal + H2O + NADP+ ⇌ 4-Aminobutanoate + 2 H+ + NADPH in the cytoplasm. 4-Aminobutyraldehyde:nad[c]+ oxidoreductase (EC 1.2.1.3), encoded by CJZ77_RS07765.
- L-aspartate + H+ → beta-alanine + CO2 in the cytoplasm. Aspartate 1-Decarboxylase (EC 4.1.1.11, 4.1.1.15), encoded by CJZ77_RS01880.
- beta-Aminopropion aldehyde + H2O + NAD+ → beta-alanine + 2 H+ + NADH in the cytoplasm. Beta-Aminopropion Aldehyde:NAD+ Oxidoreductase, encoded by CJZ77_RS07765.